One subsystem of AGORA2 Escherichia coli KTE233, a genome-scale metabolic model of Escherichia coli KTE233, version 2.01: 21 reactions and 22 genes.

- Acetyl-CoA + Butanoyl-CoA ⇌ 3-Oxohexanoyl-CoA + CoA in the cytosol. acetyl-CoA C-acyltransferase (butanoyl-CoA) (r) (EC 2.3.1.16), encoded by (WP_000438729.1 or WP_000531942.1 or A191_RS21630 or A191_RS21065 or A191_RS13420) or (WP_000786549.1 or A191_RS18570 or A191_RS21630 or A191_RS21065 or WP_000656029.1 or A191_RS13420).
- Acetyl-CoA + Hexanoyl-CoA (n-C6:0CoA) ⇌ 3-Oxooctanoyl-CoA + CoA in the cytosol. acetyl-CoA C-acyltransferase (hexanoyl-CoA) (r) (EC 2.3.1.16), encoded by WP_000531942.1 or A191_RS21630 or A191_RS13420 or A191_RS21065 or WP_000438729.1.
- Acetyl-CoA + Octanoyl-CoA (n-C8:0CoA) ⇌ 3-Oxodecanoyl-CoA + CoA in the cytosol. acetyl-CoA C-acyltransferase (octanoyl-CoA) (r) (EC 2.3.1.16), encoded by WP_000531942.1 or A191_RS21065 or A191_RS13420 or A191_RS21630 or WP_000438729.1.
- Acetyl-CoA + Decanoyl-CoA (n-C10:0CoA) ⇌ 3-Oxododecanoyl-CoA + CoA in the cytosol. acetyl-CoA C-acyltransferase (decanoyl-CoA) (r) (EC 2.3.1.16), encoded by WP_000438729.1 or WP_000531942.1 or A191_RS21630 or A191_RS13420 or A191_RS21065.
- Acetyl-CoA + Dodecanoyl-CoA (n-C12:0CoA) ⇌ 3-Oxotetradecanoyl-CoA + CoA in the cytosol. acetyl-CoA C-acyltransferase (dodecanoyl-CoA) (r) (EC 2.3.1.16), encoded by A191_RS21630 or A191_RS13420 or A191_RS21065 or WP_000531942.1 or WP_000438729.1.
- Acetyl-CoA + Tetradecanoyl-CoA (n-C14:0CoA) ⇌ 3-oxopalmitoyl-CoA(4-) + CoA in the cytosol. acetyl-CoA C-acyltransferase (tetradecanoyl-CoA) (r) (EC 2.3.1.16), encoded by A191_RS13420 or A191_RS21065 or A191_RS21630 or WP_000531942.1 or WP_000438729.1.
- H2O + O-Acylcarnitine ⇌ R total + L-Carnitine + H+ in the cytosol. O-Acylcarnitine acylhydrolase, encoded by WP_000815455.1 or A191_RS06865.
- L-Carnitine + crotonobetainyl-CoA ⇌ L-Carnitinyl-CoA + crotonobetaine in the cytosol. crotonobetainyl-CoA: carnitine CoA transferase (EC 2.8.3.21), encoded by A191_RS10340.
- gamma-butyrobetainyl-CoA + NAD+ ⇌ crotonobetainyl-CoA + H+ + NADH in the cytosol. Butyrobetainyl-CoA conversion to crotonobetainyl-CoA, no gene assigned.
- cis,cis-11,14-eicosadienoyl-CoA + H2O → CoA + Cis,Cis-11,14-Eicosadienoic Acid + H+ in the cytosol. Acylcoa Hydrolase, Cis, Cis-11, 14-Eicosadienoyl Coenzyme A, encoded by A191_RS21980 or A191_RS08615.
- (13Z,16Z)-Docosadi-13,16-enoyl-CoA + H2O ⇌ CoA + 13,16-Docosadienoic acid + 2 H+ in the cytosol. (13Z,16Z)-Docosadi-13,16-enoyl-CoA hydrolase, encoded by A191_RS21980 or A191_RS08615.
- H2O + Octanoyl-ACP (n-C8:0ACP) → acyl carrier protein + H+ + octanoate (n-C8:0) in the cytosol. fatty-acyl-ACP hydrolase (EC 3.1.2.21), encoded by A191_RS08615 or A191_RS21980.
- acyl carrier protein + Acetyl-CoA ⇌ Acetyl-ACP + CoA in the cytosol. Acetyl Coenzyme A Acp Transacylase (EC 2.3.1.38), encoded by A191_RS05270 and A191_RS05250.
- Decanoyl-ACP (n-C10:0ACP) + H2O ⇌ acyl carrier protein + caprate + H+ in the cytosol. fatty-acyl-ACP hydrolase, encoded by A191_RS08615 or A191_RS21980.
- acyl carrier protein + Malonyl-CoA ⇌ CoA + Malonyl-[acyl-carrier protein] in the cytosol. Malonyl Coenzyme A-Acp Transacylase (EC 2.3.1.85), encoded by A191_RS05265.
- (S)-3-Hydroxyacyl-CoA + NAD+ ⇌ 3-Oxoacyl-CoA + H+ + NADH in the cytosol. (3S)-3-Hydroxyacyl-CoA:NAD+ oxidoreductase, encoded by A191_RS13415 or A191_RS21070.
- clupanodonyl CoA + H2O → clupanodonic acid + CoA + H+ in the cytosol. Palmitoyl Coenzyme A Hydrolase (EC 3.1.2.2), encoded by A191_RS08615 or A191_RS21980.
- 11Z,14Z,17Z-Eicosatrienoyl Coenzyme A + H2O → 11,14,17-Eicosatrienoic acid + CoA + H+ in the cytosol. Palmitoyl Coenzyme A Hydrolase (EC 3.1.2.2), encoded by A191_RS08615 or A191_RS21980.
- adrenyl coenzyme A + H2O → adrenic acid + CoA + H+ in the cytosol. Palmitoyl Coenzyme A Hydrolase (EC 3.1.2.2), encoded by A191_RS21980 or A191_RS08615.
- O2 + Palmitoyl-CoA (n-C16:0CoA) + All-trans-Retinol → Retinyl Palmitate + CoA + H2O in the cytosol. Palmitoyl-CoA:retinol O-acyltransferase, encoded by A191_RS21280 or WP_000086722.1 or WP_001547597.1.
- H2O + leukotriene C4(2-) ⇌ L-glutamate + Leukotriene D4 in the cytosol. (5-Glutamyl)-Peptide:Amino-Acid 5-Glutamyltransferase Arachidonic Acid Metabolism (EC 3.4.19.14), encoded by WP_001548337.1.

Subsystem: Fatty acid oxidation